KBase model GCF_000801295.1: Propanoate metabolism
Organism: endosymbiont of unidentified scaly snail isolate Monju
6 reactions and 5 genes.
The model file names no subsystems; reactions are grouped by the subsystem or pathway that their identifiers have in BiGG, VMH, KEGG or MetaCyc, so a group may be only a fragment of its pathway.

1. (2S,3R)-3-hydroxybutane-1,2,3-tricarboxylate pyruvate-lyase (succinate-forming), EC 4.1.3.30
   Methylisocitrate <=> Pyruvate + Succinate  (cytosol)
   Genes: EBS_RS06585

2. ATP:propanoate adenylyltransferase, EC 6.2.1.1, 6.2.1.17
   PPi + Propionyladenylate => ATP + Propionate  (cytosol)
   Genes: EBS_RS06595 and EBS_RS09560

3. Propanoate:CoA ligase (ADP-forming), EC 6.2.1.13
   ATP + CoA + Propionate <=> ADP + Phosphate + Propionyl-CoA  (cytosol)
   Genes: EBS_RS06595 and EBS_RS09560

4. propanoyl-CoA:oxaloacetate C-propanoyltransferase (thioester-hydrolysing, 1-carboxyethyl-forming), EC 2.3.3.5, 4.1.3.31
   H2O + Oxaloacetate + Propionyl-CoA => CoA + H+ + 2-Methylcitrate  (cytosol)
   Genes: EBS_RS06580

5. 2-Hydroxybutane-1,2,3-tricarboxylate hydro-lyase, EC 4.2.1.79
   2-Methylcitrate <=> H2O + cis-2-Methylaconitate  (cytosol)
   Genes: EBS_RS06575

6. Propionyladenylate:CoA propionyltransferase, EC 6.2.1.1, 6.2.1.17
   CoA + Propionyladenylate => AMP + H+ + Propionyl-CoA  (cytosol)
   Genes: EBS_RS06595 and EBS_RS09560

Genes: EBS_RS06580, EBS_RS06585, EBS_RS06595, EBS_RS09560, EBS_RS06575